blankName (QuantitativeBiology/ai-hackathon-humangem): Glucocorticoid biosynthesis
Organism: Homo sapiens
11 reactions and 8 genes.

1. Pregnenolone:NAD+ 3-oxidoreductase (MAR01979), EC 1.1.1.145
   NAD+ + pregnenolone -> H+ + NADH + pregn-5-ene-3,20-dione  (cytosol)
   Genes: HSD3B1 or HSD3B2
   Evidence: PMID 2243100, 2770297, 1944309, 12832414

2. MAR01980, EC 5.3.3.1
   pregn-5-ene-3,20-dione -> progesterone  (cytosol)
   Genes: HSD3B1 or HSD3B2
   Evidence: PMID 2243100, 2770297, 1944309, 12832414

3. MAR01981, EC 1.14.99.9
   H+ + NADPH + O2 + progesterone -> 17alpha-hydroxyprogesterone + H2O + NADP+  (cytosol)
   Genes: CYP17A1
   Evidence: PMID 10406467

4. MAR01985, EC 1.14.99.-
   17alpha-hydroxyprogesterone + NADPH + O2 -> 4-androstene-3,17-dione + acetate + H2O + NADP+  (cytosol)
   Genes: CYP17A1 or BCO2
   Evidence: PMID 7578007, 10049998, 10049998, 7578007

5. MAR01988, EC 1.14.99.10
   17alpha-hydroxyprogesterone + H+ + NADPH + O2 -> 11-deoxycortisol + H2O + NADP+  (cytosol)
   Genes: CYP21A2
   Evidence: PMID 3487786, 3038528

6. MAR01987, EC 1.14.99.-
   17alpha-hydroxyprogesterone + NADPH + O2 <-> 4-androstene-3,17-dione + acetate + H2O + NADP+  (endoplasmic reticulum)
   Genes: CYP17A1 or BCO2
   Evidence: PMID 7578007, 10049998, 10049998, 7578007

7. steroid,reduced ferredoxin:oxygen oxidoreductase (11-hydroxylating) (MAR01995), EC 1.14.15.4
   11-deoxycortisol + H+ + NADPH + O2 -> cortisol + H2O + NADP+  (mitochondria)
   Genes: CYP11B1 or CYP11B2
   Evidence: PMID 2592361, 1741400, 9536209

8. MAR02000, EC 1.14.15.4, 1.14.99.-
   cortisol + H+ + 2 NADPH + O2 -> 11beta-hydroxyandrost-4-ene-3,17-dione + acetate + 2 H2O + 2 NADP+  (mitochondria)
   Genes: CYP17A1 or CYP11B1 or CYP11B2 or BCO2
   Evidence: PMID 10049998

9. Cortisol:NADP+ 11-oxidoreductase (MAR01996), EC 1.1.1.146
   cortisol + NADP+ -> cortisone + H+ + NADPH  (cytosol)
   Genes: HSD11B1
   Evidence: PMID 1885595

10. MAR01999, EC 1.14.15.4, 1.14.99.9
   cortisol + H+ + 2 NADPH + O2 -> 11beta-hydroxyandrost-4-ene-3,17-dione + acetate + 2 H2O + 2 NADP+  (cytosol)
   Genes: CYP17A1 or CYP11B1 or CYP11B2 or BCO2
   Evidence: PMID 10049998

11. MAR02001, EC 1.14.15.4, 1.14.99.-
   cortisol + H+ + 2 NADPH + O2 -> 11beta-hydroxyandrost-4-ene-3,17-dione + acetate + 2 H2O + 2 NADP+  (endoplasmic reticulum)
   Genes: CYP17A1 or CYP11B1 or CYP11B2 or BCO2
   Evidence: PMID 10049998

Genes: HSD3B1, HSD3B2, CYP17A1, BCO2, CYP21A2, CYP11B1, CYP11B2, HSD11B1